AGORA2 Escherichia coli P0305260 2: Fatty acid synthesis
Organism: Escherichia coli P0305260 2
127 reactions and 10 genes.

1. 2-methylpropionyl-ACPmalonyl-[acyl-carrier-protein] C-acyltransferase (decarboxylating), EC 2.3.1.41
   2-methylpropionyl-ACP,isobutyryl-ACP + H+ + Malonyl-[acyl-carrier protein] -> 4-methyl-3-oxo-pentanoyl-ACP + acyl carrier protein + CO2  (cytosol)
   Genes: ECP03052602_RS06745 and ECP03052602_RS06765

2. 4-methyl-3-oxo-pentanoyl-ACPNADP+ oxidoreductase, EC 1.1.1.100
   4-methyl-3-oxo-pentanoyl-ACP + H+ + NADPH <-> 4-methyl-3-hydroxy-pentanoyl-ACP + NADP+  (cytosol)
   Genes: ECP03052602_RS06755 or ECP03052602_RS23570

3. 3-methylbutanoyl-ACPmalonyl-[acyl-carrier-protein] C-acyltransferase (decarboxylating), EC 2.3.1.41
   3-methylbutanoyl-ACP,isovaleryl-ACP + H+ + Malonyl-[acyl-carrier protein] -> 5-methyl-3-oxo-hexanoyl-ACP + acyl carrier protein + CO2  (cytosol)
   Genes: ECP03052602_RS06745 and ECP03052602_RS06765

4. 5-methyl-3-oxo-hexanoyl-ACPNADP+ oxidoreductase, EC 1.1.1.100
   5-methyl-3-oxo-hexanoyl-ACP + H+ + NADPH <-> 5-methyl-3-hydroxy-hexanoyl-ACP + NADP+  (cytosol)
   Genes: ECP03052602_RS23570 or ECP03052602_RS06755

5. 5-methyl-3-hydroxy-hexanoyl-ACP hydro-lyase, EC 4.2.1.59
   5-methyl-3-hydroxy-hexanoyl-ACP -> 5-methyl-trans-hex-2-enoyl-ACP + H2O  (cytosol)

6. 5-methyl-trans-hex-2-enoyl-ACPNAD+ oxidoreductase (A-specific), EC 1.3.1.9
   5-methyl-trans-hex-2-enoyl-ACP + H+ + NADH -> 5-methyl-hexanoyl-ACP + NAD+  (cytosol)
   Genes: ECP03052602_RS08095

7. 5-methyl-hexanoyl-ACPmalonyl-[acyl-carrier-protein] C-acyltransferase (decarboxylating), EC 2.3.1.41
   5-methyl-hexanoyl-ACP + H+ + Malonyl-[acyl-carrier protein] -> 7-methyl-3-oxo-octanoyl-ACP + acyl carrier protein + CO2  (cytosol)
   Genes: ECP03052602_RS06765 and ECP03052602_RS06745

8. 7-methyl-3-oxo-octanoyl-ACPNADP+ oxidoreductase, EC 1.1.1.100
   7-methyl-3-oxo-octanoyl-ACP + H+ + NADPH <-> 7-methyl-3-hydroxy-octanoyl-ACP + NADP+  (cytosol)
   Genes: ECP03052602_RS06755 or ECP03052602_RS23570

9. 7-methyl-3-hydroxy-octanoyl-ACP hydro-lyase, EC 4.2.1.59
   7-methyl-3-hydroxy-octanoyl-ACP -> 7-methyl-trans-oct-2-enoyl-ACP + H2O  (cytosol)

10. 7-methyl-trans-oct-2-enoyl-ACPNAD+ oxidoreductase (A-specific), EC 1.3.1.9
   7-methyl-trans-oct-2-enoyl-ACP + H+ + NADH -> 7-methyl-octanoyl-ACP + NAD+  (cytosol)
   Genes: ECP03052602_RS08095

11. 7-methyl-octanoyl-ACPmalonyl-[acyl-carrier-protein] C-acyltransferase (decarboxylating), EC 2.3.1.41
   7-methyl-octanoyl-ACP + H+ + Malonyl-[acyl-carrier protein] -> 9-methyl-3-oxo-decanoyl-ACP + acyl carrier protein + CO2  (cytosol)
   Genes: ECP03052602_RS06765 and ECP03052602_RS06745

12. 9-methyl-3-oxo-decanoyl-ACPNADP+ oxidoreductase, EC 1.1.1.100
   9-methyl-3-oxo-decanoyl-ACP + H+ + NADPH <-> 9-methyl-3-hydroxy-decanoyl-ACP + NADP+  (cytosol)
   Genes: ECP03052602_RS06755 or ECP03052602_RS23570

13. 9-methyl-3-hydroxy-decanoyl-ACP hydro-lyase, EC 4.2.1.59
   9-methyl-3-hydroxy-decanoyl-ACP -> 9-methyl-trans-dec-2-enoyl-ACP + H2O  (cytosol)

14. 9-methyl-trans-dec-2-enoyl-ACPNAD+ oxidoreductase (A-specific), EC 1.3.1.9
   9-methyl-trans-dec-2-enoyl-ACP + H+ + NADH -> 9-methyl-decanoyl-ACP + NAD+  (cytosol)
   Genes: ECP03052602_RS08095

15. 9-methyl-decanoyl-ACPmalonyl-[acyl-carrier-protein] C-acyltransferase (decarboxylating), EC 2.3.1.41
   9-methyl-decanoyl-ACP + H+ + Malonyl-[acyl-carrier protein] -> 11-methyl-3-oxo-dodecanoyl-ACP + acyl carrier protein + CO2  (cytosol)
   Genes: ECP03052602_RS06765 and ECP03052602_RS06745

16. 11-methyl-3-oxo-dodecanoyl-ACPNADP+ oxidoreductase, EC 1.1.1.100
   11-methyl-3-oxo-dodecanoyl-ACP + H+ + NADPH <-> 11-methyl-3-hydroxy-dodecanoyl-ACP + NADP+  (cytosol)
   Genes: ECP03052602_RS06755 or ECP03052602_RS23570

17. 11-methyl-3-hydroxy-dodecanoyl-ACP hydro-lyase, EC 4.2.1.59
   11-methyl-3-hydroxy-dodecanoyl-ACP -> 11-methyl-trans-dodec-2-enoyl-ACP + H2O  (cytosol)

18. 11-methyl-trans-dodec-2-enoyl-ACPNAD+ oxidoreductase (A-specific), EC 1.3.1.9
   11-methyl-trans-dodec-2-enoyl-ACP + H+ + NADH -> 11-methyl-dodecanoyl-ACP + NAD+  (cytosol)
   Genes: ECP03052602_RS08095

19. 11-methyl-dodecanoyl-ACPmalonyl-[acyl-carrier-protein] C-acyltransferase (decarboxylating), EC 2.3.1.41
   11-methyl-dodecanoyl-ACP + H+ + Malonyl-[acyl-carrier protein] -> 13-methyl-3-oxo-tetra-decanoyl-ACP + acyl carrier protein + CO2  (cytosol)
   Genes: ECP03052602_RS06745 and ECP03052602_RS06765

20. 13-methyl-3-oxo-tetra-decanoyl-ACPNADP+ oxidoreductase, EC 1.1.1.100
   13-methyl-3-oxo-tetra-decanoyl-ACP + H+ + NADPH <-> 13-methyl-3-hydroxy-tetra-decanoyl-ACP + NADP+  (cytosol)
   Genes: ECP03052602_RS06755 or ECP03052602_RS23570

21. 13-methyl-3-hydroxy-tetra-decanoyl-ACP hydro-lyase, EC 4.2.1.59
   13-methyl-3-hydroxy-tetra-decanoyl-ACP -> 13-methyl-trans-tetra-dec-2-enoyl-ACP + H2O  (cytosol)

22. 13-methyl-trans-tetra-dec-2-enoyl-ACPNAD+ oxidoreductase (A-specific), EC 1.3.1.9
   13-methyl-trans-tetra-dec-2-enoyl-ACP + H+ + NADH -> 13-methyl-tetra-decanoyl-ACP + NAD+  (cytosol)
   Genes: ECP03052602_RS08095

23. 13-methyl-tetra-decanoyl-ACPmalonyl-[acyl-carrier-protein] C-acyltransferase (decarboxylating), EC 2.3.1.41
   13-methyl-tetra-decanoyl-ACP + H+ + Malonyl-[acyl-carrier protein] -> 15-methyl-3-oxo-hexa-decanoyl-ACP + acyl carrier protein + CO2  (cytosol)
   Genes: ECP03052602_RS06745 and ECP03052602_RS06765

24. 15-methyl-3-oxo-hexa-decanoyl-ACPNADP+ oxidoreductase, EC 1.1.1.100
   15-methyl-3-oxo-hexa-decanoyl-ACP + H+ + NADPH <-> 15-methyl-3-hydroxy-hexa-decanoyl-ACP + NADP+  (cytosol)
   Genes: ECP03052602_RS06755 or ECP03052602_RS23570

25. 15-methyl-3-hydroxy-hexa-decanoyl-ACP hydro-lyase, EC 4.2.1.59
   15-methyl-3-hydroxy-hexa-decanoyl-ACP -> 15-methyl-trans-hexa-dec-2-enoyl-ACP + H2O  (cytosol)

26. 15-methyl-trans-hexa-dec-2-enoyl-ACPNAD+ oxidoreductase (A-specific), EC 1.3.1.9
   15-methyl-trans-hexa-dec-2-enoyl-ACP + H+ + NADH -> 15-methyl-hexa-decanoyl-ACP + NAD+  (cytosol)
   Genes: ECP03052602_RS08095

27. 4-methyl-3-oxo-hexanoyl-ACPmalonyl-[acyl-carrier-protein] C-acyltransferase (decarboxylating), EC 2.3.1.41
   2-methylbutanoyl-ACP,2-methylbutyryl-ACP + H+ + Malonyl-[acyl-carrier protein] -> 4-methyl-3-oxo-hexanoyl-ACP + acyl carrier protein + CO2  (cytosol)
   Genes: ECP03052602_RS06745 and ECP03052602_RS06765

28. 4-methyl-3-oxo-hexanoyl-ACPNADP+ oxidoreductase, EC 1.1.1.100
   4-methyl-3-oxo-hexanoyl-ACP + H+ + NADPH <-> 4-methyl-3-hydroxy-hexanoyl-ACP + NADP+  (cytosol)
   Genes: ECP03052602_RS06755 or ECP03052602_RS23570

29. 4-methyl-3-hydroxy-hexanoyl-ACP hydro-lyase, EC 4.2.1.59
   4-methyl-3-hydroxy-hexanoyl-ACP -> 4-methyl-trans-hex-2-enoyl-ACP + H2O  (cytosol)

30. 4-methyl-trans-hex-2-enoyl-ACPNAD+ oxidoreductase (A-specific), EC 1.3.1.9
   4-methyl-trans-hex-2-enoyl-ACP + H+ + NADH -> 4-methyl-hexanoyl-ACP + NAD+  (cytosol)
   Genes: ECP03052602_RS08095

31. 4-methyl-hexanoyl-ACPmalonyl-[acyl-carrier-protein] C-acyltransferase (decarboxylating), EC 2.3.1.41
   4-methyl-hexanoyl-ACP + H+ + Malonyl-[acyl-carrier protein] -> 6-methyl-3-oxo-octanoyl-ACP + acyl carrier protein + CO2  (cytosol)
   Genes: ECP03052602_RS06745 and ECP03052602_RS06765

32. 6-methyl-3-oxo-octanoyl-ACPNADP+ oxidoreductase, EC 1.1.1.100
   6-methyl-3-oxo-octanoyl-ACP + H+ + NADPH <-> 6-methyl-3-hydroxy-octanoyl-ACP + NADP+  (cytosol)
   Genes: ECP03052602_RS23570 or ECP03052602_RS06755

33. 6-methyl-3-hydroxy-octanoyl-ACP hydro-lyase, EC 4.2.1.59
   6-methyl-3-hydroxy-octanoyl-ACP -> 6-methyl-trans-oct-2-enoyl-ACP + H2O  (cytosol)

34. 6-methyl-trans-oct-2-enoyl-ACPNAD+ oxidoreductase (A-specific), EC 1.3.1.9
   6-methyl-trans-oct-2-enoyl-ACP + H+ + NADH -> 6-methyl-octanoyl-ACP + NAD+  (cytosol)
   Genes: ECP03052602_RS08095

35. 6-methyl-octanoyl-ACPmalonyl-[acyl-carrier-protein] C-acyltransferase (decarboxylating), EC 2.3.1.41
   6-methyl-octanoyl-ACP + H+ + Malonyl-[acyl-carrier protein] -> 8-methyl-3-oxo-decanoyl-ACP + acyl carrier protein + CO2  (cytosol)
   Genes: ECP03052602_RS06745 and ECP03052602_RS06765

36. 8-methyl-3-oxo-decanoyl-ACPNADP+ oxidoreductase, EC 1.1.1.100
   8-methyl-3-oxo-decanoyl-ACP + H+ + NADPH <-> 8-methyl-3-hydroxy-decanoyl-ACP + NADP+  (cytosol)
   Genes: ECP03052602_RS06755 or ECP03052602_RS23570

37. 8-methyl-3-hydroxy-decanoyl-ACP hydro-lyase, EC 4.2.1.59
   8-methyl-3-hydroxy-decanoyl-ACP -> 8-methyl-trans-dec-2-enoyl-ACP + H2O  (cytosol)

38. 8-methyl-trans-dec-2-enoyl-ACPNAD+ oxidoreductase (A-specific), EC 1.3.1.9
   8-methyl-trans-dec-2-enoyl-ACP + H+ + NADH -> 8-methyl-decanoyl-ACP + NAD+  (cytosol)
   Genes: ECP03052602_RS08095

39. 8-methyl-decanoyl-ACPmalonyl-[acyl-carrier-protein] C-acyltransferase (decarboxylating), EC 2.3.1.41
   8-methyl-decanoyl-ACP + H+ + Malonyl-[acyl-carrier protein] -> 10-methyl-3-oxo-dodecanoyl-ACP + acyl carrier protein + CO2  (cytosol)
   Genes: ECP03052602_RS06765 and ECP03052602_RS06745

40. 10-methyl-3-oxo-dodecanoyl-ACPNADP+ oxidoreductase, EC 1.1.1.100
   10-methyl-3-oxo-dodecanoyl-ACP + H+ + NADPH <-> 10-methyl-3-hydroxy-dodecanoyl-ACP + NADP+  (cytosol)
   Genes: ECP03052602_RS06755 or ECP03052602_RS23570

41. 10-methyl-3-hydroxy-dodecanoyl-ACP hydro-lyase, EC 4.2.1.59
   10-methyl-3-hydroxy-dodecanoyl-ACP -> 10-methyl-trans-dodec-2-enoyl-ACP + H2O  (cytosol)

42. 10-methyl-trans-dodec-2-enoyl-ACPNAD+ oxidoreductase (A-specific), EC 1.3.1.9
   10-methyl-trans-dodec-2-enoyl-ACP + H+ + NADH -> 10-methyl-dodecanoyl-ACP + NAD+  (cytosol)
   Genes: ECP03052602_RS08095

43. 10-methyl-dodecanoyl-ACPmalonyl-[acyl-carrier-protein] C-acyltransferase (decarboxylating), EC 2.3.1.41
   10-methyl-dodecanoyl-ACP + H+ + Malonyl-[acyl-carrier protein] -> 12-methyl-3-oxo-tetra-decanoyl-ACP + acyl carrier protein + CO2  (cytosol)
   Genes: ECP03052602_RS06765 and ECP03052602_RS06745

44. 12-methyl-3-oxo-tetra-decanoyl-ACPNADP+ oxidoreductase, EC 1.1.1.100
   12-methyl-3-oxo-tetra-decanoyl-ACP + H+ + NADPH <-> 12-methyl-3-hydroxy-tetra-decanoyl-ACP + NADP+  (cytosol)
   Genes: ECP03052602_RS06755 or ECP03052602_RS23570

45. 12-methyl-3-hydroxy-tetra-decanoyl-ACP hydro-lyase, EC 4.2.1.59
   12-methyl-3-hydroxy-tetra-decanoyl-ACP -> 12-methyl-trans-tetra-dec-2-enoyl-ACP + H2O  (cytosol)

46. 12-methyl-trans-tetra-dec-2-enoyl-ACPNAD+ oxidoreductase (A-specific), EC 1.3.1.9
   12-methyl-trans-tetra-dec-2-enoyl-ACP + H+ + NADH -> 12-methyl-tetra-decanoyl-ACP + NAD+  (cytosol)
   Genes: ECP03052602_RS08095

47. 12-methyl-tetra-decanoyl-ACPmalonyl-[acyl-carrier-protein] C-acyltransferase (decarboxylating), EC 2.3.1.41
   12-methyl-tetra-decanoyl-ACP + H+ + Malonyl-[acyl-carrier protein] -> 14-methyl-3-oxo-hexa-decanoyl-ACP + acyl carrier protein + CO2  (cytosol)
   Genes: ECP03052602_RS06745 and ECP03052602_RS06765

48. 14-methyl-3-oxo-hexa-decanoyl-ACPNADP+ oxidoreductase, EC 1.1.1.100
   14-methyl-3-oxo-hexa-decanoyl-ACP + H+ + NADPH <-> 14-methyl-3-hydroxy-hexa-decanoyl-ACP + NADP+  (cytosol)
   Genes: ECP03052602_RS06755 or ECP03052602_RS23570

49. 14-methyl-3-hydroxy-hexa-decanoyl-ACP hydro-lyase, EC 4.2.1.59
   14-methyl-3-hydroxy-hexa-decanoyl-ACP -> 14-methyl-trans-hexa-dec-2-enoyl-ACP + H2O  (cytosol)

50. 14-methyl-trans-hexa-dec-2-enoyl-ACPNAD+ oxidoreductase (A-specific), EC 1.3.1.9
   14-methyl-trans-hexa-dec-2-enoyl-ACP + H+ + NADH -> 14-methyl-hexa-decanoyl-ACP + NAD+  (cytosol)
   Genes: ECP03052602_RS08095

51. 10-methyl-trans-undec-2-enoyl-ACPNAD+ oxidoreductase (A-specific), EC 1.3.1.9
   10-methyl-trans-undec-2-enoyl-ACP + H+ + NADH -> 10-methyl-undecanoyl-ACP + NAD+  (cytosol)
   Genes: ECP03052602_RS08095

52. 10-methyl-undecanoyl-ACPmalonyl-[acyl-carrier-protein] C-acyltransferase (decarboxylating), EC 2.3.1.41
   10-methyl-undecanoyl-ACP + H+ + Malonyl-[acyl-carrier protein] -> 12-methyl-3-oxo-tridecanoyl-ACP + acyl carrier protein + CO2  (cytosol)
   Genes: ECP03052602_RS06765 and ECP03052602_RS06745

53. 12-methyl-3-oxo-tridecanoyl-ACPNADP+ oxidoreductase, EC 1.1.1.100
   12-methyl-3-oxo-tridecanoyl-ACP + H+ + NADPH <-> 12-methyl-3-hydroxy-tridecanoyl-ACP + NADP+  (cytosol)
   Genes: ECP03052602_RS06755 or ECP03052602_RS23570

54. 12-methyl-trans-tridec-2-enoyl-ACPNAD+ oxidoreductase (A-specific), EC 1.3.1.9
   12-methyl-trans-tridec-2-enoyl-ACP + H+ + NADH -> 12-methyl-tridecanoyl-ACP + NAD+  (cytosol)
   Genes: ECP03052602_RS08095

55. 12-methyl-tridecanoyl-ACPmalonyl-[acyl-carrier-protein] C-acyltransferase (decarboxylating), EC 2.3.1.41
   12-methyl-tridecanoyl-ACP + H+ + Malonyl-[acyl-carrier protein] -> 14-methyl-3-oxo-pentadecanoyl-ACP + acyl carrier protein + CO2  (cytosol)
   Genes: ECP03052602_RS06745 and ECP03052602_RS06765

56. 14-methyl-3-oxo-pentadecanoyl-ACPNADP+ oxidoreductase, EC 1.1.1.100
   14-methyl-3-oxo-pentadecanoyl-ACP + H+ + NADPH <-> 14-methyl-3-hydroxy-pentadecanoyl-ACP + NADP+  (cytosol)
   Genes: ECP03052602_RS06755 or ECP03052602_RS23570

57. 14-methyl-trans-pentadec-2-enoyl-ACPNAD+ oxidoreductase (A-specific), EC 1.3.1.9
   14-methyl-trans-pentadec-2-enoyl-ACP + H+ + NADH -> 14-methyl-pentadecanoyl-ACP + NAD+  (cytosol)
   Genes: ECP03052602_RS08095

58. 4-methyl-trans-pent-2-enoyl-ACPNAD+ oxidoreductase (A-specific), EC 1.3.1.9
   4-methyl-trans-pent-2-enoyl-ACP + H+ + NADH -> 4-methyl-pentanoyl-ACP + NAD+  (cytosol)
   Genes: ECP03052602_RS08095

59. 4-methyl-pentanoyl-ACPmalonyl-[acyl-carrier-protein] C-acyltransferase (decarboxylating), EC 2.3.1.41
   4-methyl-pentanoyl-ACP + H+ + Malonyl-[acyl-carrier protein] -> 6-methyl-3-oxo-heptanoyl-ACP + acyl carrier protein + CO2  (cytosol)
   Genes: ECP03052602_RS06745 and ECP03052602_RS06765

60. 6-methyl-3-oxo-heptanoyl-ACPNADP+ oxidoreductase, EC 1.1.1.100
   6-methyl-3-oxo-heptanoyl-ACP + H+ + NADPH <-> 6-methyl-3-hydroxy-heptanoyl-ACP + NADP+  (cytosol)
   Genes: ECP03052602_RS06755 or ECP03052602_RS23570

61. 6-methyl-trans-hept-2-enoyl-ACPNAD+ oxidoreductase (A-specific), EC 1.3.1.9
   6-methyl-trans-hept-2-enoyl-ACP + H+ + NADH -> 6-methyl-heptanoyl-ACP + NAD+  (cytosol)
   Genes: ECP03052602_RS08095

62. 6-methyl-heptanoyl-ACPmalonyl-[acyl-carrier-protein] C-acyltransferase (decarboxylating), EC 2.3.1.41
   6-methyl-heptanoyl-ACP + H+ + Malonyl-[acyl-carrier protein] -> 8-methyl-3-oxo-nonanoyl-ACP + acyl carrier protein + CO2  (cytosol)
   Genes: ECP03052602_RS06745 and ECP03052602_RS06765

63. 8-methyl-3-oxo-nonanoyl-ACPNADP+ oxidoreductase, EC 1.1.1.100
   8-methyl-3-oxo-nonanoyl-ACP + H+ + NADPH <-> 8-methyl-3-hydroxy-nonanoyl-ACP + NADP+  (cytosol)
   Genes: ECP03052602_RS23570 or ECP03052602_RS06755

64. 8-methyl-trans-non-2-enoyl-ACPNAD+ oxidoreductase (A-specific), EC 1.3.1.9
   8-methyl-trans-non-2-enoyl-ACP + H+ + NADH -> 8-methyl-nonanoyl-ACP + NAD+  (cytosol)
   Genes: ECP03052602_RS08095

65. 8-methyl-nonanoyl-ACPmalonyl-[acyl-carrier-protein] C-acyltransferase (decarboxylating), EC 2.3.1.41
   8-methyl-nonanoyl-ACP + H+ + Malonyl-[acyl-carrier protein] -> 10-methyl-3-oxo-undecanoyl-ACP + acyl carrier protein + CO2  (cytosol)
   Genes: ECP03052602_RS06765 and ECP03052602_RS06745

66. 10-methyl-3-oxo-undecanoyl-ACPNADP+ oxidoreductase, EC 1.1.1.100
   10-methyl-3-oxo-undecanoyl-ACP + H+ + NADPH <-> 10-methyl-3-hydroxy-undecanoyl-ACP + NADP+  (cytosol)
   Genes: ECP03052602_RS23570 or ECP03052602_RS06755

67. 3-hydroxyacyl-CoA dehydratase (3-hydroxyisobutyryl-CoA), EC 4.2.1.17
   2-Methylprop-2-enoyl-CoA + H2O -> (S)-3-Hydroxyisobutyryl-CoA  (cytosol)
   Genes: ECP03052602_RS21570 or ECP03052602_RS13530

68. 3-hydroxyacyl-CoA ((R)-3-hydroxybutanoyl-CoA), EC 4.2.1.55
   (R)-3-hydroxybutanoyl-CoA(4-) <-> crotonoyl-CoA(4-) + H2O  (cytosol)
   Genes: ECP03052602_RS23560

69. 3-hydroxyacyl-CoA dehydratase (3-hydroxybutanoyl-CoA), EC 4.2.1.17
   (S)-3-hydroxybutanoyl-CoA(4-) <-> crotonoyl-CoA(4-) + H2O  (cytosol)
   Genes: ECP03052602_RS21570 or ECP03052602_RS13530

70. 2-Methylprop-2-enoyl-CoA (2-Methylbut-2-enoyl-CoA), EC 4.2.1.17
   2-methylcrotonoyl-CoA(4-) + H2O <-> (2S,3S)-3-hydroxy-2-methylbutanoyl-CoA(4-)  (cytosol)
   Genes: ECP03052602_RS13530 or ECP03052602_RS21570

71. 3-hydroxyacyl-CoA dehydrogenase (2-Methylacetoacetyl-CoA), EC 1.1.1.35
   (2S,3S)-3-hydroxy-2-methylbutanoyl-CoA(4-) + NAD+ <-> 2-methylacetoacetyl-CoA(4-) + H+ + NADH  (cytosol)
   Genes: unknown gene and (ECP03052602_RS13530 or ECP03052602_RS21570)

72. Fatty-Acid- Coenzyme A Ligase (Tetradecanoate), EC 6.2.1.3
   ATP + CoA + tetradecanoate (n-C14:0) -> AMP + Diphosphate + Tetradecanoyl-CoA (n-C14:0CoA)  (cytosol)
   Genes: ECP03052602_RS10530

73. C160 Fatty Acid Activation, EC 6.2.1.3
   ATP + CoA + Hexadecanoate (n-C16:0) -> AMP + Palmitoyl-CoA (n-C16:0CoA) + Diphosphate  (cytosol)
   Genes: ECP03052602_RS10530

74. Fatty-Acid- Coenzyme A Ligase (Hexadecenoate)
   ATP + CoA + Hexadecenoate (n-C16:1) <-> AMP + Hexadecenoyl-CoA (n-C16:1CoA) + Diphosphate  (cytosol)
   Genes: ECP03052602_RS10530

75. C180 Fatty Acid Activation, EC 6.2.1.3
   ATP + CoA + octadecanoate (n-C18:0) -> AMP + Diphosphate + Stearoyl-CoA (n-C18:0CoA)  (cytosol)
   Genes: ECP03052602_RS10530

76. C181 Fatty Acid Activation, EC 6.2.1.3
   ATP + CoA + octadecenoate (n-C18:1) -> AMP + Octadecenoyl-CoA (n-C18:1CoA) + Diphosphate  (cytosol)
   Genes: ECP03052602_RS10530

77. fatty-acid--CoA ligase (ANTEISO15), EC 6.2.1.3
   ATP + CoA + Fatty acid (Anteiso-C15:0) <-> fa4coa,Anteiso-C15:0 CoA Anteisopentadecanoyl-CoA + AMP + Diphosphate  (cytosol)
   Genes: ECP03052602_RS10530

78. fatty-acid--CoA ligase (ANTEISO17), EC 6.2.1.3
   ATP + CoA + Fatty acid (Anteiso-C17:0) <-> fa12coa,Anteiso-C17:0 CoA Anteisoheptadecanoyl-CoA + AMP + Diphosphate  (cytosol)
   Genes: ECP03052602_RS10530

79. fatty-acid--CoA ligase (ISO14), EC 6.2.1.3
   ATP + CoA + Fatty acid (Iso-C14:0) <-> AMP + fa1coa,Iso-C14:0 CoA Isotetradecanoyl-CoA + Diphosphate  (cytosol)
   Genes: ECP03052602_RS10530

80. fatty-acid--CoA ligase (ISO15), EC 6.2.1.3
   ATP + CoA + Fatty acid (Iso-C15:0) <-> AMP + fa3coa,Iso-C15:0 CoA Isopentadecanoyl-CoA + Diphosphate  (cytosol)
   Genes: ECP03052602_RS10530

81. fatty-acid--CoA ligase (ISO16), EC 6.2.1.3
   ATP + CoA + Fatty acid (iso-C16:0) <-> AMP + fa6coa,Iso-C16:0 CoA Isohexadecanoyl-CoA + Diphosphate  (cytosol)
   Genes: ECP03052602_RS10530

82. fatty-acid--CoA ligase (ISO17), EC 6.2.1.3
   ATP + CoA + Fatty acid (Iso-C17:0) <-> AMP + fa11coa, Iso-C17:0 CoA Isoheptadecanoyl-CoA + Diphosphate  (cytosol)
   Genes: ECP03052602_RS10530

83. 3-hydroxyacyl-CoA dehydrogenase (acetoacetyl-CoA), EC 1.1.1.35
   Acetoacetyl-CoA + H+ + NADH <-> (S)-3-hydroxybutanoyl-CoA(4-) + NAD+  (cytosol)
   Genes: unknown gene and (ECP03052602_RS21570 or ECP03052602_RS13530)

84. 3-hydroxyacyl-CoA dehydrogenase (3-oxohexanoyl-CoA), EC 1.1.1.35
   3-Oxohexanoyl-CoA + H+ + NADH <-> (S)-3-Hydroxyhexanoyl-CoA + NAD+  (cytosol)
   Genes: unknown gene and (ECP03052602_RS21570 or ECP03052602_RS13530)

85. 3-hydroxyacyl-CoA dehydrogenase (3-oxooctanoyl-CoA), EC 1.1.1.35
   3-Oxooctanoyl-CoA + H+ + NADH <-> (S)-3-Hydroxyoctanoyl-CoA + NAD+  (cytosol)
   Genes: (ECP03052602_RS13530 or ECP03052602_RS21570) and unknown gene

86. 3-hydroxyacyl-CoA dehydratase (3-hydroxyoctanoyl-CoA), EC 4.2.1.17
   (S)-3-Hydroxyoctanoyl-CoA <-> H2O + trans-Oct-2-enoyl-CoA  (cytosol)
   Genes: ECP03052602_RS13530 or ECP03052602_RS21570

87. 3-hydroxyacyl-CoA dehydrogenase (3-oxodecanoyl-CoA), EC 1.1.1.35
   3-Oxodecanoyl-CoA + H+ + NADH <-> (S)-3-Hydroxydecanoyl-CoA + NAD+  (cytosol)
   Genes: (ECP03052602_RS21570 or ECP03052602_RS13530) and unknown gene

88. 3-hydroxyacyl-CoA dehydratase (3-hydroxydecanoyl-CoA), EC 4.2.1.17
   (S)-3-Hydroxydecanoyl-CoA <-> trans-Dec-2-enoyl-CoA + H2O  (cytosol)
   Genes: ECP03052602_RS21570 or ECP03052602_RS13530

89. 3-hydroxyacyl-CoA dehydrogenase (3-oxododecanoyl-CoA), EC 1.1.1.35
   3-Oxododecanoyl-CoA + H+ + NADH <-> (S)-3-Hydroxydodecanoyl-CoA + NAD+  (cytosol)
   Genes: (ECP03052602_RS21570 or ECP03052602_RS13530) and unknown gene

90. 3-hydroxyacyl-CoA dehydratase (3-hydroxydodecanoyl-CoA), EC 4.2.1.17
   (S)-3-Hydroxydodecanoyl-CoA <-> trans-Dodec-2-enoyl-CoA + H2O  (cytosol)
   Genes: ECP03052602_RS21570 or ECP03052602_RS13530

91. 3-hydroxyacyl-CoA dehydrogenase (3-oxotetradecanoyl-CoA), EC 1.1.1.35
   3-Oxotetradecanoyl-CoA + H+ + NADH <-> (S)-3-Hydroxytetradecanoyl-CoA + NAD+  (cytosol)
   Genes: (ECP03052602_RS13530 or ECP03052602_RS21570) and unknown gene

92. 3-hydroxyacyl-CoA dehydratase (3-hydroxytetradecanoyl-CoA), EC 4.2.1.17
   (S)-3-Hydroxytetradecanoyl-CoA <-> H2O + trans-Tetradec-2-enoyl-CoA  (cytosol)
   Genes: ECP03052602_RS13530 or ECP03052602_RS21570

93. 3-hydroxyacyl-CoA dehydrogenase (3-oxohexadecanoyl-CoA), EC 1.1.1.35
   3-oxopalmitoyl-CoA(4-) + H+ + NADH <-> (S)-3-Hydroxyhexadecanoyl-CoA + NAD+  (cytosol)
   Genes: unknown gene and (ECP03052602_RS13530 or ECP03052602_RS21570)

94. 3-hydroxyacyl-CoA dehydratase (3-hydroxyhexadecanoyl-CoA), EC 4.2.1.17
   (S)-3-Hydroxyhexadecanoyl-CoA <-> H2O + trans-Hexadec-2-enoyl-CoA  (cytosol)
   Genes: ECP03052602_RS21570 or ECP03052602_RS13530

95. 3-hydroxyadipyl-CoA dehydrogenase (NADH), EC 1.1.1.35
   (3S)-3-Hydroxyadipyl-CoA + NAD+ -> H+ + NADH + 3-Oxoadipyl-CoA  (cytosol)
   Genes: unknown gene and (ECP03052602_RS21570 or ECP03052602_RS13530)

96. beta-ketoacyl-ACP synthase, EC 2.3.1.41
   Acetyl-ACP + H+ + Malonyl-[acyl-carrier protein] -> acyl carrier protein + Acetoacetyl-ACP + CO2  (cytosol)
   Genes: (ECP03052602_RS06745 and ECP03052602_RS06765) or ECP03052602_RS13435

97. 3-oxoacyl-[acyl-carrier-protein] reductase (n-C4:0), EC 1.1.1.100
   Acetoacetyl-ACP + H+ + NADPH <-> (3R)-3-Hydroxyacyl-[acyl-carrier protein] + NADP+  (cytosol)
   Genes: ECP03052602_RS23570 or ECP03052602_RS06755

98. 3-hydroxyacyl-[acyl-carrier-protein] dehydratase (n-C4:0), EC 4.2.1.59
   (3R)-3-Hydroxyacyl-[acyl-carrier protein] -> But-2-enoyl-[acyl-carrier protein] + H2O  (cytosol)

99. enoyl-[acyl-carrier-protein] reductase (NADH) (n-C4:0), EC 1.3.1.9
   But-2-enoyl-[acyl-carrier protein] + H+ + NADH -> Butyryl-ACP (n-C4:0ACP) + NAD+  (cytosol)
   Genes: ECP03052602_RS08095

100. 3-oxoacyl-[acyl-carrier-protein] synthase (n-C6:0), EC 2.3.1.41
   Butyryl-ACP (n-C4:0ACP) + H+ + Malonyl-[acyl-carrier protein] -> 3-Oxohexanoyl-[acyl-carrier protein] + acyl carrier protein + CO2  (cytosol)
   Genes: (ECP03052602_RS06765 and ECP03052602_RS06745) or ECP03052602_RS13435

101. 3-oxoacyl-[acyl-carrier-protein] reductase (n-C6:0), EC 1.1.1.100
   3-Oxohexanoyl-[acyl-carrier protein] + H+ + NADPH <-> (R)-3-Hydroxyhexanoyl-[acyl-carrier protein] + NADP+  (cytosol)
   Genes: ECP03052602_RS06755 or ECP03052602_RS23570

102. 3-hydroxyacyl-[acyl-carrier-protein] dehydratase (n-C6:0), EC 4.2.1.59
   (R)-3-Hydroxyhexanoyl-[acyl-carrier protein] -> H2O + trans-Hex-2-enoyl-[acyl-carrier protein]  (cytosol)

103. enoyl-[acyl-carrier-protein] reductase (NADH) (n-C6:0), EC 1.3.1.9
   H+ + NADH + trans-Hex-2-enoyl-[acyl-carrier protein] -> Hexanoyl-ACP (n-C6:0ACP) + NAD+  (cytosol)
   Genes: ECP03052602_RS08095

104. 3-oxoacyl-[acyl-carrier-protein] synthase (n-C8:0), EC 2.3.1.41
   H+ + Hexanoyl-ACP (n-C6:0ACP) + Malonyl-[acyl-carrier protein] -> 3-Oxooctanoyl-[acyl-carrier protein] + acyl carrier protein + CO2  (cytosol)
   Genes: (ECP03052602_RS06765 and ECP03052602_RS06745) or ECP03052602_RS13435

105. 3-oxoacyl-[acyl-carrier-protein] reductase (n-C8:0), EC 1.1.1.100
   3-Oxooctanoyl-[acyl-carrier protein] + H+ + NADPH <-> (R)-3-Hydroxyoctanoyl-[acyl-carrier protein] + NADP+  (cytosol)
   Genes: ECP03052602_RS23570 or ECP03052602_RS06755

106. 3-hydroxyacyl-[acyl-carrier-protein] dehydratase (n-C8:0), EC 4.2.1.59
   (R)-3-Hydroxyoctanoyl-[acyl-carrier protein] -> H2O + trans-Oct-2-enoyl-[acyl-carrier protein]  (cytosol)

107. enoyl-[acyl-carrier-protein] reductase (NADH) (n-C8:0), EC 1.3.1.9
   H+ + NADH + trans-Oct-2-enoyl-[acyl-carrier protein] -> NAD+ + Octanoyl-ACP (n-C8:0ACP)  (cytosol)
   Genes: ECP03052602_RS08095

108. 3-oxoacyl-[acyl-carrier-protein] synthase (n-C10:0), EC 2.3.1.41
   H+ + Malonyl-[acyl-carrier protein] + Octanoyl-ACP (n-C8:0ACP) -> 3-Oxodecanoyl-[acyl-carrier protein] + acyl carrier protein + CO2  (cytosol)
   Genes: (ECP03052602_RS06765 and ECP03052602_RS06745) or ECP03052602_RS13435

109. 3-oxoacyl-[acyl-carrier-protein] reductase (n-C10:0), EC 1.1.1.100
   3-Oxodecanoyl-[acyl-carrier protein] + H+ + NADPH <-> (R)-3-Hydroxydecanoyl-[acyl-carrier protein] + NADP+  (cytosol)
   Genes: ECP03052602_RS06755 or ECP03052602_RS23570

110. 3-hydroxyacyl-[acyl-carrier-protein] dehydratase (n-C10:0), EC 4.2.1.59
   (R)-3-Hydroxydecanoyl-[acyl-carrier protein] -> H2O + trans-Dec-2-enoyl-[acyl-carrier protein]  (cytosol)

111. enoyl-[acyl-carrier-protein] reductase (NADH) (n-C10:0), EC 1.3.1.9
   H+ + NADH + trans-Dec-2-enoyl-[acyl-carrier protein] -> Decanoyl-ACP (n-C10:0ACP) + NAD+  (cytosol)
   Genes: ECP03052602_RS08095

112. 3-oxoacyl-[acyl-carrier-protein] synthase (n-C12:0), EC 2.3.1.41
   Decanoyl-ACP (n-C10:0ACP) + H+ + Malonyl-[acyl-carrier protein] -> 3-Oxododecanoyl-[acyl-carrier protein] + acyl carrier protein + CO2  (cytosol)
   Genes: (ECP03052602_RS06745 and ECP03052602_RS06765) or ECP03052602_RS13435

113. 3-oxoacyl-[acyl-carrier-protein] reductase (n-C12:0), EC 1.1.1.100
   3-Oxododecanoyl-[acyl-carrier protein] + H+ + NADPH <-> (R)-3-Hydroxydodecanoyl-[acyl-carrier protein] + NADP+  (cytosol)
   Genes: ECP03052602_RS23570 or ECP03052602_RS06755

114. 3-hydroxyacyl-[acyl-carrier-protein] dehydratase (n-C12:0), EC 4.2.1.59
   (R)-3-Hydroxydodecanoyl-[acyl-carrier protein] -> H2O + trans-Dodec-2-enoyl-[acyl-carrier protein]  (cytosol)

115. enoyl-[acyl-carrier-protein] reductase (NADH) (n-C12:0), EC 1.3.1.9
   H+ + NADH + trans-Dodec-2-enoyl-[acyl-carrier protein] -> Dodecanoyl-ACP (n-C12:0ACP) + NAD+  (cytosol)
   Genes: ECP03052602_RS08095

116. 3-oxoacyl-[acyl-carrier-protein] synthase (n-C14:0), EC 2.3.1.41
   Dodecanoyl-ACP (n-C12:0ACP) + H+ + Malonyl-[acyl-carrier protein] -> 3-Oxotetradecanoyl-[acyl-carrier protein] + acyl carrier protein + CO2  (cytosol)
   Genes: (ECP03052602_RS06765 and ECP03052602_RS06745) or ECP03052602_RS13435

117. 3-oxoacyl-[acyl-carrier-protein] reductase (n-C14:0), EC 1.1.1.100
   3-Oxotetradecanoyl-[acyl-carrier protein] + H+ + NADPH <-> (R)-3-Hydroxytetradecanoyl-[acyl-carrier protein] + NADP+  (cytosol)
   Genes: ECP03052602_RS06755 or ECP03052602_RS23570

118. 3-hydroxyacyl-[acyl-carrier-protein] dehydratase (n-C14:0), EC 4.2.1.59
   (R)-3-Hydroxytetradecanoyl-[acyl-carrier protein] -> H2O + trans-Tetradec-2-enoyl-[acyl-carrier protein]  (cytosol)

119. enoyl-[acyl-carrier-protein] reductase (NADH) (n-C14:0), EC 1.3.1.9
   H+ + NADH + trans-Tetradec-2-enoyl-[acyl-carrier protein] -> Myristoyl-ACP (n-C14:0ACP) + NAD+  (cytosol)
   Genes: ECP03052602_RS08095

120. 3-oxoacyl-[acyl-carrier-protein] synthase (n-C16:0), EC 2.3.1.41
   H+ + Malonyl-[acyl-carrier protein] + Myristoyl-ACP (n-C14:0ACP) -> 3-Oxohexadecanoyl-[acyl-carrier protein] + acyl carrier protein + CO2  (cytosol)
   Genes: (ECP03052602_RS06765 and ECP03052602_RS06745) or ECP03052602_RS13435

121. 3-oxoacyl-[acyl-carrier-protein] reductase (n-C16:0), EC 1.1.1.100
   3-Oxohexadecanoyl-[acyl-carrier protein] + H+ + NADPH <-> R-3-hydroxypalmitoyl-[acyl-carrier protein] + NADP+  (cytosol)
   Genes: ECP03052602_RS06755 or ECP03052602_RS23570

122. 3-hydroxyacyl-[acyl-carrier-protein] dehydratase (n-C16:0), EC 4.2.1.59
   R-3-hydroxypalmitoyl-[acyl-carrier protein] -> H2O + trans-Hexadec-2-enoyl-[acyl-carrier protein]  (cytosol)

123. enoyl-[acyl-carrier-protein] reductase (NADH) (n-C16:0), EC 1.3.1.9
   H+ + NADH + trans-Hexadec-2-enoyl-[acyl-carrier protein] -> NAD+ + Palmitoyl-ACP (n-C16:0ACP)  (cytosol)
   Genes: ECP03052602_RS08095

124. 3-oxoacyl-[acyl-carrier-protein] synthase (n-C18:0), EC 2.3.1.41
   H+ + Malonyl-[acyl-carrier protein] + Palmitoyl-ACP (n-C16:0ACP) -> 3-Oxooctadecanoyl-[acyl-carrier protein] + acyl carrier protein + CO2  (cytosol)
   Genes: ECP03052602_RS06765 and ECP03052602_RS06745

125. 3-oxoacyl-[acyl-carrier-protein] reductase (n-C18:0), EC 1.1.1.100
   3-Oxooctadecanoyl-[acyl-carrier protein] + H+ + NADPH <-> (R)-3-Hydroxyoctadecanoyl-[acyl-carrier protein] + NADP+  (cytosol)
   Genes: ECP03052602_RS23570 or ECP03052602_RS06755

126. 3-hydroxyacyl-[acyl-carrier-protein] dehydratase (n-C18:0), EC 4.2.1.59
   (R)-3-Hydroxyoctadecanoyl-[acyl-carrier protein] -> H2O + trans-octadec-2-enoyl-[acyl-carrier protein]  (cytosol)

127. enoyl-[acyl-carrier-protein] reductase (NADH) (n-C18:0), EC 1.3.1.9
   H+ + NADH + trans-octadec-2-enoyl-[acyl-carrier protein] -> NAD+ + Octadecanoyl-ACP (n-C18:0ACP)  (cytosol)
   Genes: ECP03052602_RS08095